One subsystem of AGORA2 Escherichia coli KTE12, a genome-scale metabolic model of Escherichia coli KTE12, version 2.01: 13 reactions and 25 genes.

1. D-Glutamate hydro-lyase (cyclizing)
   D-Glutamate <=> 5-Oxo-D-proline + H2O  (cytosol)
   Genes: WCQ_RS06880

2. glutamate racemase, EC 5.1.1.3
   D-Glutamate <=> L-glutamate  (cytosol)
   Genes: 1169332.3.4211.peg

3. 4-aminobutyrate transaminase, EC 2.6.1.19
   4-Aminobutanoate + 2-Oxoglutarate <=> L-glutamate + Succinic semialdehyde  (cytosol)
   Genes: WCQ_RS13190 or WCQ_RS06715

4. L-Alanine Transaminase, EC 2.6.1.2
   2-Oxoglutarate + L-alanine <=> L-glutamate + Pyruvate  (cytosol)
   Genes: 1169332.3.2372.peg

5. ATP:L-glutamate 1-phosphotransferase
   ATP + L-glutamate + H+ <=> ADP + L-Glutamyl 1-phosphate  (cytosol)
   Genes: WP_000111269.1 or WCQ_RS05420

6. Glutamine Synthetase, EC 6.3.1.2
   ATP + L-glutamate + Ammonium => ADP + L-glutamine + H+ + phosphate  (cytosol)
   Genes: 1169332.3.4100_18.peg

7. glutaminase, EC 1.4.1.13, 1.4.7.1, 3.5.1.2, 3.5.1.38, 4.3.3.6, 6.3.4.2, 6.3.5.2, 6.3.5.4, 6.3.5.5
   L-glutamine + H2O => L-glutamate + Ammonium  (cytosol)
   Genes: 1169332.3.1590.peg or 1169332.3.440.peg

8. Glutamate Decarboxylase, EC 4.1.1.15
   L-glutamate + H+ => 4-Aminobutanoate + CO2  (cytosol)
   Genes: (WCQ_RS02575 or WCQ_RS12410 or WP_001518256.1) or (WP_000978647.1 or WP_001295380.1)

9. glutamate dehydrogenase (NADP), EC 1.4.1.4
   L-glutamate + H2O + NADP+ <=> 2-Oxoglutarate + H+ + NADPH + Ammonium  (cytosol)
   Genes: 1169332.3.1815_8.peg

10. L-Glutamate:NADP+ oxidoreductase (transaminating), EC 1.4.1.13
   2 L-glutamate + NADP+ <=> 2-Oxoglutarate + L-glutamine + H+ + NADPH  (cytosol)
   Genes: WCQ_RS03975 and (WCQ_RS03970 or WCQ_RS06820)

11. glutamate synthase (NADH2), EC 1.4.1.13
   2-Oxoglutarate + L-glutamine + H+ + NADH => 2 L-glutamate + NAD+  (cytosol)
   Genes: 1169332.3.2593_2.peg or 1169332.3.2743_2.peg or 1169332.3.3008_2.peg or 1169332.3.3367_1.peg or 1169332.3.3368_2.peg

12. 1-pyrroline-5-carboxylate dehydrogenase, EC 1.5.1.12
   1-Pyrroline-5-carboxylate + 2 H2O + NAD+ => L-glutamate + H+ + NADH  (cytosol)
   Genes: WCQ_RS14940

13. 1-pyrroline-5-carboxylate dehydrogenase, EC 1.5.1.12
   L-Glutamate 5-semialdehyde + H2O + NAD+ => L-glutamate + 2 H+ + NADH  (cytosol)
   Genes: WCQ_RS14940

Subsystem: Glutamate metabolism